One subsystem of Path2Models BMID000000142647, a genome-scale metabolic model of Synechocystis sp. PCC 6803 substr. PCC-P: 1 reaction and 1 gene.
The model assigns no subsystems; reactions are grouped by the KEGG pathway of their KEGG reaction, so a group may be only a fragment of its pathway. Arrows are two-way because the pipeline did not curate directions.

1. sedoheptulose-7-phosphate:D-glyceraldehyde-3-phosphate glycolaldehydetransferase, EC 2.2.1.-, 2.2.1.1
   sedoheptulose 7-phosphate(2-) + 1-deoxy-1-imino-D-erythrose 4-phosphate <-> 3-amino-3-deoxy-D-fructose 6-phosphate + D-ribose 5-phosphate  (intracellular)
   Genes: SYNPCCP_0735

Subsystem: Biosynthesis of ansamycins